Butanoate metabolism in Wohlfahrtiimonas chitiniclastica
Subsystem of 400946.13 (emmamglass/ProbioticsAndWomensHealth), a genome-scale metabolic model of Wohlfahrtiimonas chitiniclastica. It holds 3 reactions and 2 genes.
The model file names no subsystems; reactions are grouped by the subsystem or pathway that their identifiers have in BiGG, VMH, KEGG or MetaCyc, so a group may be only a fragment of its pathway.
Gene identifiers with a prefix, such as pcq:PcP3B5_38830, appear to be sequence matches in KEGG and can belong to other species.

reaction | equation | compartment | EC | gene rule | PMID
rxn00160_c: (R)-Malate:NAD+ oxidoreductase (decarboxylating) | D-Malate + NAD <=> NADH + CO2 + Pyruvate | cytosol | 1.1.1.83 | pcq:PcP3B5_38830 | -
rxn02112_c: (R,R)-Butane-2,3-diol:NAD+ oxidoreductase | BDOH + NAD <=> ACTN + NADH + H+ | cytosol | 1.1.1.4 | lgy:T479_10295 | -
rxn15373_c: (R)-Acetoin:NAD+ oxidoreductase | (-)-acetoin + NAD <=> DTYL + NADH + H+ | cytosol | 1.1.1.303 | lgy:T479_10295 | -